Transport, extracellular in an organism or community that the file does not name
Subsystem of W295_S160.asm1 (Gibbons-Lab/2023_cdiff_venturelli), a genome-scale metabolic model of an organism or community that the file does not name. It holds 31 reactions and 61 genes.
The model file names no subsystems; reactions are grouped by the subsystem or pathway that their identifiers have in BiGG, VMH, KEGG or MetaCyc, so a group may be only a fragment of its pathway.

reaction | equation | compartment | EC | gene rule | PMID
2MBALDt: 2 Methylbutanal transport  extracellular | 2 methylbutyraldehyde [cytosol] <-> 2 methylbutyraldehyde [extracellular space] | several | - | - | -
ACALDt: Acetaldehyde reversible transport | Acetaldehyde [extracellular space] <-> Acetaldehyde [cytosol] | several | - | none (spontaneous) | -
ACGLUtd: Transport of N-Acetyl-L-Glutamate, Diffusion | N-Acetyl-L-glutamate [cytosol] <-> N-Acetyl-L-glutamate [extracellular space] | several | - | - | -
ACNAMt2: N-acetylneuraminate proton symport | N-Acetylneuraminate [extracellular space] + H+ [extracellular space] -> N-Acetylneuraminate [cytosol] + H+ [cytosol] | several | - | W295_S160_k141_8_174 | -
ALAt4: Alanine-Sodium symporter | L-Alanine [extracellular space] + Sodium [extracellular space] -> L-Alanine [cytosol] + Sodium [cytosol] | several | - | W295_S160_k141_120_204 or W295_S160_k141_137_24 or W295_S160_k141_8_306 | -
ARAB_Lt: L arabinoase extracellular transport | L-Arabinose [extracellular space] <-> L-Arabinose [cytosol] | several | - | - | -
ARGt2r: L arganine reversible transport via proton symport | L-Arginine [extracellular space] + H+ [extracellular space] -> L-Arginine [cytosol] + H+ [cytosol] | several | - | W295_S160_k141_103_106 | -
CO2t: CO2 transporter via diffusion | CO2 [extracellular space] <-> CO2 [cytosol] | several | - | none (spontaneous) | -
DCYTt2: Deoxycytidine transport in via proton symport | Deoxycytidine [extracellular space] + H+ [extracellular space] -> Deoxycytidine [cytosol] + H+ [cytosol] | several | - | - | -
ETHAt: Ethanolamine transport via diffusion  extracellular | Ethanolamine [extracellular space] <-> Ethanolamine [cytosol] | several | - | W295_S160_k141_89_176 or W295_S160_k141_8_553 | -
FE2t: Iron  II  transport | Fe2+ [extracellular space] -> Fe2+ [cytosol] | several | - | W295_S160_k141_102_101 or W295_S160_k141_102_104 or W295_S160_k141_102_105 or W295_S160_k141_103_299 or W295_S160_k141_120_43 or W295_S160_k141_126_56 or W295_S160_k141_34_19 or W295_S160_k141_34_20 or W295_S160_k141_89_119 or W295_S160_k141_90_107 or W295_S160_k141_98_21 or W295_S160_k141_98_22 or W295_S160_k141_98_23 | -
FORGLUt: Transport of N-Formimidoyl-L-Glutamate | N-Formimidoyl-L-glutamate [cytosol] <-> N-Formimidoyl-L-glutamate [extracellular space] | several | - | - | -
FORt: Formate transport via diffusion | Formate [cytosol] -> Formate [extracellular space] | several | - | W295_S160_k141_102_191 | -
FRUpts2: Fructose transport via PEP:Pyr PTS (f6p generating) | D-Fructose [extracellular space] + Phosphoenolpyruvate [cytosol] -> D-Fructose 6-phosphate [cytosol] + Pyruvate [cytosol] | several | - | W295_S160_k141_103_62 or (W295_S160_k141_122_17 and W295_S160_k141_122_18) or (W295_S160_k141_120_197 and W295_S160_k141_26_76 and W295_S160_k141_26_77) or (W295_S160_k141_146_10 and W295_S160_k141_146_11 and W295_S160_k141_146_12) or (W295_S160_k141_102_107 and W295_S160_k141_102_108 and W295_S160_k141_102_109 and W295_S160_k141_102_110) or (W295_S160_k141_125_108 and W295_S160_k141_125_109 and W295_S160_k141_125_110 and W295_S160_k141_125_111) or (W295_S160_k141_26_78 and W295_S160_k141_26_79 and W295_S160_k141_26_80 and W295_S160_k141_26_81) or (W295_S160_k141_52_4 and W295_S160_k141_52_6 and W295_S160_k141_52_7 and W295_S160_k141_52_8) | -
GUAt: Guanine transport | Guanine [extracellular space] <-> Guanine [cytosol] | several | - | W295_S160_k141_26_66 | -
H2Ot: H2O transport via diffusion | H2O [extracellular space] <-> H2O [cytosol] | several | - | none (spontaneous) | -
Kt2r: Potassium reversible transport  via proton symport | H+ [extracellular space] + Potassium [extracellular space] -> H+ [cytosol] + Potassium [cytosol] | several | - | W295_S160_k141_8_506 | -
MALTt2: Maltose transport in via proton symport | H+ [extracellular space] + Maltose [extracellular space] -> H+ [cytosol] + Maltose [cytosol] | several | - | W295_S160_k141_8_174 | -
MANt2: D mannose transport in via proton symport | H+ [extracellular space] + D-Mannose [extracellular space] -> H+ [cytosol] + D-Mannose [cytosol] | several | - | W295_S160_k141_8_174 | -
NACt: Nicotinic acid transport | Nicotinate [extracellular space] <-> Nicotinate [cytosol] | several | - | W295_S160_k141_120_186 | -
NAt3_1: Sodium proton antiporter  HNA is 11 | H+ [extracellular space] + Sodium [cytosol] -> H+ [cytosol] + Sodium [extracellular space] | several | - | W295_S160_k141_120_19 or W295_S160_k141_125_67 or W295_S160_k141_137_66 or W295_S160_k141_151_52 or W295_S160_k141_8_52 | -
NOt: NO transport (diffusion) | Nitric oxide [extracellular space] <-> Nitric oxide [cytosol] | several | - | - | -
OCDCEAt: Octadecenoate  n C181  transport in via uniport | Octadecenoate (n-C18:1) [extracellular space] <-> Octadecenoate (n-C18:1) [cytosol] | several | - | - | -
PHEMEt: Heme transport | Protoheme [extracellular space] <-> Protoheme [cytosol] | several | - | - | -
PTRCORNt7: Putrescine/ornithine antiporter | Ornithine [cytosol] + Putrescine [extracellular space] <-> Ornithine [extracellular space] + Putrescine [cytosol] | several | - | W295_S160_k141_8_259 | -
SPMDt3i: Spermidine transport in via proton antiport | H+ [extracellular space] + Spermidine [cytosol] -> H+ [cytosol] + Spermidine [extracellular space] | several | - | - | -
SUCCt2r: Succinate transport via proton symport | H+ [extracellular space] + Succinate [extracellular space] -> H+ [cytosol] + Succinate [cytosol] | several | - | W295_S160_k141_120_96 | -
SUCRt2: Sucrose transport in via proton symport | H+ [extracellular space] + Sucrose [extracellular space] -> H+ [cytosol] + Sucrose [cytosol] | several | - | W295_S160_k141_8_174 | -
THYMt: Thymine reversible transport via facilated diffusion | Thymine [extracellular space] <-> Thymine [cytosol] | several | - | W295_S160_k141_26_66 | -
URAt: Uracil transport via facilated diffusion | Uracil [extracellular space] <-> Uracil [cytosol] | several | - | W295_S160_k141_26_66 | -
XYLt: D xylose reversible transport | D-Xylose [extracellular space] <-> D-Xylose [cytosol] | several | - | W295_S160_k141_131_4 or (W295_S160_k141_103_128 and W295_S160_k141_103_129 and W295_S160_k141_103_130 and W295_S160_k141_103_131) | -

Genes: W295_S160_k141_8_174, W295_S160_k141_120_204, W295_S160_k141_137_24, W295_S160_k141_8_306, W295_S160_k141_103_106, W295_S160_k141_89_176, W295_S160_k141_8_553, W295_S160_k141_102_101, W295_S160_k141_102_104, W295_S160_k141_102_105, W295_S160_k141_103_299, W295_S160_k141_120_43, W295_S160_k141_126_56, W295_S160_k141_34_19, W295_S160_k141_34_20, W295_S160_k141_89_119, W295_S160_k141_90_107, W295_S160_k141_98_21, W295_S160_k141_98_22, W295_S160_k141_98_23, W295_S160_k141_102_191, W295_S160_k141_103_62, W295_S160_k141_122_17, W295_S160_k141_122_18, W295_S160_k141_120_197, W295_S160_k141_26_76, W295_S160_k141_26_77, W295_S160_k141_146_10, W295_S160_k141_146_11, W295_S160_k141_146_12, W295_S160_k141_102_107, W295_S160_k141_102_108, W295_S160_k141_102_109, W295_S160_k141_102_110, W295_S160_k141_125_108, W295_S160_k141_125_109, W295_S160_k141_125_110, W295_S160_k141_125_111, W295_S160_k141_26_78, W295_S160_k141_26_79, W295_S160_k141_26_80, W295_S160_k141_26_81, W295_S160_k141_52_4, W295_S160_k141_52_6, W295_S160_k141_52_7, W295_S160_k141_52_8, W295_S160_k141_26_66, W295_S160_k141_8_506, W295_S160_k141_120_186, W295_S160_k141_120_19, W295_S160_k141_125_67, W295_S160_k141_137_66, W295_S160_k141_151_52, W295_S160_k141_8_52, W295_S160_k141_8_259, W295_S160_k141_120_96, W295_S160_k141_131_4, W295_S160_k141_103_128, W295_S160_k141_103_129, W295_S160_k141_103_130, W295_S160_k141_103_131